Cardiolipin Biosynthesis CL(14:0/22:6(4Z,7Z,10Z,13Z,16Z,19Z)/22:6(4Z,7Z,10Z,13Z,16Z,19Z)/18:0) (SMP0299544)

Organism: Mus musculus
Category: Metabolite Pathway / Metabolic

Description
Cardiolipin (CL) is an important component of the inner mitochondrial membrane where it constitutes about 20% of the total lipid composition. It is essential for the optimal function of numerous enzymes that are involved in mitochondrial energy metabolism (Wikipedia). Cardiolipin biosynthesis occurs mainly in the mitochondria, but there also exists an alternative synthesis route for CDP-diacylglycerol that takes place in the endoplasmic reticulum. This second route may supplement this pathway. All membrane-localized enzymes are coloured dark green in the image. First, dihydroxyacetone phosphate (or glycerone phosphate) from glycolysis is used by the cytosolic enzyme glycerol-3-phosphate dehydrogenase [NAD(+)] to synthesize sn-glycerol 3-phosphate. Second, the mitochondrial outer membrane enzyme glycerol-3-phosphate acyltransferase esterifies an acyl-group to the sn-1 position of sn-glycerol 3-phosphate to form 1-acyl-sn-glycerol 3-phosphate (lysophosphatidic acid or LPA). Third, the enzyme 1-acyl-sn-glycerol-3-phosphate acyltransferase converts LPA into phosphatidic acid (PA or 1,2-diacyl-sn-glycerol 3-phosphate) by esterifying an acyl-group to the sn-2 position of the glycerol backbone. PA is then transferred to the inner mitochondrial membrane to continue cardiolipin synthesis. Fourth, magnesium-dependent phosphatidate cytidylyltransferase catalyzes the conversion of PA into CDP-diacylglycerol. Fifth, CDP-diacylglycerol--glycerol-3-phosphate 3-phosphatidyltransferase synthesizes phosphatidylglycerophosphate (PGP). Sixth, phosphatidylglycerophosphatase and protein-tyrosine phosphatase dephosphorylates PGP to form phosphatidylglycerol (PG). Last, cardiolipin synthase catalyzes the synthesis of cardiolipin by transferring a phosphatidyl group from a second CDP-diacylglycerol to PG. It requires a divalent metal cation cofactor.

Proteins
Glycerol-3-phosphate dehydrogenase [NAD(+)], cytoplasmic (Gpd1, P13707); Glycerol-3-phosphate dehydrogenase [NAD(+)], cytoplasmic (Gpd1, Q5DTS5); 1-Acyl-sn-glycerol-3-phosphate acyltransferase epsilon (Agpat5, Q9D1E8); 1-acyl-sn-glycerol-3-phosphate acyltransferase epsilon (Agpat5, Q8CGN6); Phosphatidate cytidylyltransferase 2 (Cds2, Q99L43); Phosphatidate cytidylyltransferase 2 (Cds2, Q6NSU1); CDP-diacylglycerol--glycerol-3-phosphate 3-phosphatidyltransferase, mitochondrial (Pgs1, Q8BHF7); CDP-diacylglycerol--glycerol-3-phosphate 3-phosphatidyltransferase, mitochondrial (Pgs1, Q8R4R7); Phosphatidylglycerophosphatase and protein-tyrosine phosphatase 1 (Ptpmt1, Q66GT5); Phosphatidylglycerophosphatase and protein-tyrosine phosphatase 1 (Ptpmt1, Q9D622); Glycerol-3-phosphate acyltransferase; Cardiolipin synthase

Genes in the diagram
Gpam, Crls1

Metabolites
CDP-DG(14:0/18:1(9Z)); Coenzyme A; Cytidine monophosphate; Cytidine triphosphate; Dihydroxyacetone phosphate; Glycerol 3-phosphate; Hydrogen Ion; LysoPA(14:0/0:0); NAD; NADH; Oleoyl-CoA; PA(14:0/18:1(9Z)); PG(16:0/16:0); PGP(14:0/18:1(9Z)); Phosphate; Pyrophosphate; Tetradecanoyl-CoA ; Water

Reactions among these elements
1. Dihydroxyacetone phosphate + NADH => Glycerol 3-phosphate + NAD; enzyme: Glycerol-3-phosphate dehydrogenase [NAD(+)], cytoplasmic (Gpd1)
2. CDP-DG(14:0/18:1(9Z)) + Glycerol 3-phosphate => PGP(14:0/18:1(9Z)) + Cytidine monophosphate; enzyme: CDP-diacylglycerol--glycerol-3-phosphate 3-phosphatidyltransferase, mitochondrial
3. Tetradecanoyl-CoA  + Glycerol 3-phosphate => Coenzyme A + LysoPA(14:0/0:0); enzyme: Glycerol-3-phosphate acyltransferase (Gpam), glycerol-3-phosphate acyltransferase
4. LysoPA(14:0/0:0) + Oleoyl-CoA => Coenzyme A + PA(14:0/18:1(9Z)); enzyme: 1-Acyl-sn-glycerol-3-phosphate acyltransferase epsilon

References
PMID 3027100, PMID 3755721, PMID 3015943, PMID 1721057, PMID 16682971, PMID 16141072